One subsystem of EMBL GEMs Streptococcus pyogenes M1 GAS SF370, a genome-scale metabolic model of Streptococcus pyogenes M1 GAS SF370: 76 reactions and 9 genes.
The model file names no subsystems; reactions are grouped by the subsystem or pathway that their identifiers have in BiGG, VMH, KEGG or MetaCyc, so a group may be only a fragment of its pathway.

1. 2-acyl-glycerophospho-ethanolamine acyltransferase (n-C16:0), EC 2.3.1.40
   2-Acyl-sn-glycero-3-phosphoethanolamine (n-C16:0) + ATP + Hexadecanoate (n-C16:0) → AMP + Phosphatidylethanolamine (dihexadecanoyl, n-C16:0) + Diphosphate  (cytosol)

2. Acyl-(acyl carrier protein):phosphate acyltransferase (C12:0)
   Dodecanoyl-ACP (n-C12:0ACP) + H+ + Phosphate → Acyl carrier protein + Dodecanoly-phosphate (n-C12:0)  (cytosol)
   Genes: NP_268439.1

3. Acyl-phosphate:glycerol-3-phosphate acyltransferase (C12:0)
   Dodecanoly-phosphate (n-C12:0) + Glycerol 3-phosphate → 1-dodecanoyl-sn-glycerol 3-phosphate + H+ + Phosphate  (cytosol)
   Genes: NP_269103.1

4. 1-tetradecanoyl-sn-glycerol 3-phosphate O-acyltransferase (n-C12:0), EC 2.3.1.51
   1-dodecanoyl-sn-glycerol 3-phosphate + Dodecanoyl-ACP (n-C12:0ACP) → Acyl carrier protein + 1,2-didodecanoyl-sn-glycerol 3-phosphate  (cytosol)

5. CDP-diacylglycerol synthetase (n-C12:0), EC 2.7.7.41
   CTP + H+ + 1,2-didodecanoyl-sn-glycerol 3-phosphate → CDP-1,2-didodecanoylglycerol + Diphosphate  (cytosol)
   Genes: NP_268950.1

6. Phosphatidylglycerol synthase (n-C12:0), EC 2.7.8.5
   CDP-1,2-didodecanoylglycerol + Glycerol 3-phosphate → CMP + H+ + Phosphatidylglycerophosphate (didodecanoyl, n-C12:0)  (cytosol)
   Genes: NP_270103.1

7. Acyl-(acyl carrier protein):phosphate acyltransferase (C14:0)
   H+ + Myristoyl-ACP (n-C14:0ACP) + Phosphate → Acyl carrier protein + Tetradecanoyl-phosphate (n-C14:0)  (cytosol)
   Genes: NP_268439.1

8. Acyl-phosphate:glycerol-3-phosphate acyltransferase (C14:0)
   Glycerol 3-phosphate + Tetradecanoyl-phosphate (n-C14:0) → 1-tetradecanoyl-sn-glycerol 3-phosphate + H+ + Phosphate  (cytosol)
   Genes: NP_269103.1

9. 1-tetradecanoyl-sn-glycerol 3-phosphate O-acyltransferase (n-C14:0), EC 2.3.1.51
   1-tetradecanoyl-sn-glycerol 3-phosphate + Myristoyl-ACP (n-C14:0ACP) → Acyl carrier protein + 1,2-ditetradecanoyl-sn-glycerol 3-phosphate  (cytosol)

10. CDP-diacylglycerol synthetase (n-C14:0), EC 2.7.7.41
   CTP + H+ + 1,2-ditetradecanoyl-sn-glycerol 3-phosphate → CDP-1,2-ditetradecanoylglycerol + Diphosphate  (cytosol)
   Genes: NP_268950.1

11. Phosphatidylserine syntase (n-C14:0)
   CDP-1,2-ditetradecanoylglycerol + L-Serine → CMP + H+ + Phosphatidylserine (ditetradecanoyl, n-C14:0)  (cytosol)

12. Phosphatidylserine decarboxylase (n-C14:0)
   H+ + Phosphatidylserine (ditetradecanoyl, n-C14:0) → CO2 + Phosphatidylethanolamine (ditetradecanoyl, n-C14:0)  (cytosol)

13. Acyl-(acyl carrier protein):phosphate acyltransferase (C14:1)
   H+ + Phosphate + Cis-tetradec-7-enoyl-[acyl-carrier protein] (n-C14:1) → Acyl carrier protein + Tetradecanoyl-phosphate (n-C14:1)  (cytosol)
   Genes: NP_268439.1

14. Acylphosphatase (C14:1)
   H2O + Tetradecanoyl-phosphate (n-C14:1) → 2 H+ + Phosphate + Tetradecenoate (n-C14:1)  (cytosol)

15. 2-acyl-glycerophospho-ethanolamine acyltransferase (n-C14:1)
   2-Acyl-sn-glycero-3-phosphoethanolamine (n-C14:1) + ATP + Tetradecenoate (n-C14:1) → AMP + Phosphatidylethanolamine (ditetradec-7-enoyl, n-C14:1) + Diphosphate  (cytosol)

16. Acyl-(acyl carrier protein):phosphate acyltransferase (C16:0)
   H+ + Palmitoyl-ACP (n-C16:0ACP) + Phosphate → Acyl carrier protein + Hexadecanoyl-phosphate (n-C16:0)  (cytosol)
   Genes: NP_268439.1

17. Acyl-phosphate:glycerol-3-phosphate acyltransferase (C16:0)
   Glycerol 3-phosphate + Hexadecanoyl-phosphate (n-C16:0) → 1-hexadecanoyl-sn-glycerol 3-phosphate + H+ + Phosphate  (cytosol)
   Genes: NP_269103.1

18. 1-hexadecanoyl-sn-glycerol 3-phosphate O-acyltransferase (n-C16:0), EC 2.3.1.51
   1-hexadecanoyl-sn-glycerol 3-phosphate + Palmitoyl-ACP (n-C16:0ACP) → Acyl carrier protein + 1,2-dihexadecanoyl-sn-glycerol 3-phosphate  (cytosol)

19. CDP-diacylglycerol synthetase (n-C16:0), EC 2.7.7.41
   CTP + H+ + 1,2-dihexadecanoyl-sn-glycerol 3-phosphate → CDP-1,2-dihexadecanoylglycerol + Diphosphate  (cytosol)
   Genes: NP_268950.1

20. Phosphatidylglycerol synthase (n-C16:0), EC 2.7.8.5
   CDP-1,2-dihexadecanoylglycerol + Glycerol 3-phosphate → CMP + H+ + Phosphatidylglycerophosphate (dihexadecanoyl, n-C16:0)  (cytosol)
   Genes: NP_270103.1

21. Phosphatidylglycerol phosphate phosphatase (n-C16:0), EC 3.1.3.27
   H2O + Phosphatidylglycerophosphate (dihexadecanoyl, n-C16:0) → Phosphatidylglycerol (dihexadecanoyl, n-C16:0) + Phosphate  (cytosol)

22. Acyl-(acyl carrier protein):phosphate acyltransferase (C16:1)
   H+ + Cis-hexadec-9-enoyl-[acyl-carrier protein] (n-C16:1) + Phosphate → Acyl carrier protein + Hexadecanoyl-phosphate (n-C16:1)  (cytosol)
   Genes: NP_268439.1

23. Acyl-phosphate:glycerol-3-phosphate acyltransferase (C16:1)
   Glycerol 3-phosphate + Hexadecanoyl-phosphate (n-C16:1) → 1-hexadec-9-enoyl-sn-glycerol 3-phosphate + H+ + Phosphate  (cytosol)
   Genes: NP_269103.1

24. 1-hexadec-7-enoyl-sn-glycerol 3-phosphate O-acyltransferase (n-C16:1), EC 2.3.1.51
   1-hexadec-9-enoyl-sn-glycerol 3-phosphate + Cis-hexadec-9-enoyl-[acyl-carrier protein] (n-C16:1) → Acyl carrier protein + 1,2-dihexadec-9-enoyl-sn-glycerol 3-phosphate  (cytosol)

25. CDP-diacylglycerol synthetase (n-C16:1), EC 2.7.7.41
   CTP + H+ + 1,2-dihexadec-9-enoyl-sn-glycerol 3-phosphate → CDP-1,2-dihexadec-9-enoylglycerol + Diphosphate  (cytosol)
   Genes: NP_268950.1

26. Phosphatidylglycerol synthase (n-C16:1), EC 2.7.8.5
   CDP-1,2-dihexadec-9-enoylglycerol + Glycerol 3-phosphate → CMP + H+ + Phosphatidylglycerophosphate (dihexadec-9-enoyl, n-C16:1)  (cytosol)
   Genes: NP_270103.1

27. Phosphatidylglycerol phosphate phosphatase (n-C16:1), EC 3.1.3.27
   H2O + Phosphatidylglycerophosphate (dihexadec-9-enoyl, n-C16:1) → Phosphatidylglycerol (dihexadec-9-enoyl, n-C16:1) + Phosphate  (cytosol)

28. Acyl-(acyl carrier protein):phosphate acyltransferase (C18:0)
   H+ + Octadecanoyl-ACP (n-C18:0ACP) + Phosphate → Acyl carrier protein + Octadecanoyl-phosphate (n-C18:0)  (cytosol)
   Genes: NP_268439.1

29. Acyl-phosphate:glycerol-3-phosphate acyltransferase (C18:0)
   Glycerol 3-phosphate + Octadecanoyl-phosphate (n-C18:0) → 1-octadecanoyl-sn-glycerol 3-phosphate + H+ + Phosphate  (cytosol)
   Genes: NP_269103.1

30. 1-octadecanoyl-sn-glycerol 3-phosphate O-acyltransferase (n-C18:0), EC 2.3.1.51
   1-octadecanoyl-sn-glycerol 3-phosphate + Octadecanoyl-ACP (n-C18:0ACP) → Acyl carrier protein + 1,2-dioctadecanoyl-sn-glycerol 3-phosphate  (cytosol)

31. CDP-diacylglycerol synthetase (n-C18:0), EC 2.7.7.41
   CTP + H+ + 1,2-dioctadecanoyl-sn-glycerol 3-phosphate → CDP-1,2-dioctadecanoylglycerol + Diphosphate  (cytosol)
   Genes: NP_268950.1

32. Phosphatidylglycerol synthase (n-C18:0), EC 2.7.8.5
   CDP-1,2-dioctadecanoylglycerol + Glycerol 3-phosphate → CMP + H+ + Phosphatidylglycerophosphate (dioctadecanoyl, n-C18:0)  (cytosol)
   Genes: NP_270103.1

33. Phosphatidylglycerol phosphate phosphatase (n-C18:0), EC 3.1.3.27
   H2O + Phosphatidylglycerophosphate (dioctadecanoyl, n-C18:0) → Phosphatidylglycerol (dioctadecanoyl, n-C18:0) + Phosphate  (cytosol)

34. Acyl-(acyl carrier protein):phosphate acyltransferase (C18:1)
   H+ + Cis-octadec-11-enoyl-[acyl-carrier protein] (n-C18:1) + Phosphate → Acyl carrier protein + Octadecanoyl-phosphate (n-C18:1)  (cytosol)
   Genes: NP_268439.1

35. Acyl-phosphate:glycerol-3-phosphate acyltransferase (C18:1)
   Glycerol 3-phosphate + Octadecanoyl-phosphate (n-C18:1) → 1-octadec-11-enoyl-sn-glycerol 3-phosphate + H+ + Phosphate  (cytosol)
   Genes: NP_269103.1

36. 1-octadec-7-enoyl-sn-glycerol 3-phosphate O-acyltransferase (n-C18:1), EC 2.3.1.51
   1-octadec-11-enoyl-sn-glycerol 3-phosphate + Cis-octadec-11-enoyl-[acyl-carrier protein] (n-C18:1) → Acyl carrier protein + 1,2-dioctadec-11-enoyl-sn-glycerol 3-phosphate  (cytosol)

37. Aldose reductase (acetol)
   Acetol + H+ + NADH → (R)-Propane-1,2-diol + NAD+  (cytosol)
   Genes: NP_269991.1

38. Diacylglycerol kinase (n-C14:1)
   1,2-Diacyl-sn-glycerol (ditetradec-7-enoyl, n-C14:1) + ATP → ADP + H+ + 1,2-ditetradec-7-enoyl-sn-glycerol 3-phosphate  (cytosol)
   Genes: NP_268975.1

39. Diacylglycerol kinase (n-C16:0), EC 2.7.1.107
   1,2-Diacyl-sn-glycerol (dihexadecanoyl, n-C16:0) + ATP → ADP + H+ + 1,2-dihexadecanoyl-sn-glycerol 3-phosphate  (cytosol)
   Genes: NP_268975.1

40. Lysophospholipase L2 (2-acylglycerophosphotidate, n-C14:0), EC 3.1.1.5
   2-tetradecanoyl-sn-glycerol 3-phosphate + H2O → Glycerol 3-phosphate + 2 H+ + Tetradecanoate (n-C14:0)  (cytosol)

41. Glycerol-3-phosphate acyltransferase (C12:0), EC 2.3.1.15
   Dodecanoyl-ACP (n-C12:0ACP) + Glycerol 3-phosphate → 1-dodecanoyl-sn-glycerol 3-phosphate + Acyl carrier protein  (cytosol)
   Genes: NP_268439.1

42. Glycerol-3-phosphate acyltransferase (C14:0), EC 2.3.1.15
   Glycerol 3-phosphate + Myristoyl-ACP (n-C14:0ACP) → 1-tetradecanoyl-sn-glycerol 3-phosphate + Acyl carrier protein  (cytosol)
   Genes: NP_268439.1

43. Glycerol-3-phosphate acyltransferase (C16:0), EC 2.3.1.15
   Glycerol 3-phosphate + Palmitoyl-ACP (n-C16:0ACP) → 1-hexadecanoyl-sn-glycerol 3-phosphate + Acyl carrier protein  (cytosol)
   Genes: NP_268439.1

44. Glycerol-3-phosphate acyltransferase (C16:1), EC 2.3.1.15
   Glycerol 3-phosphate + Cis-hexadec-9-enoyl-[acyl-carrier protein] (n-C16:1) → 1-hexadec-9-enoyl-sn-glycerol 3-phosphate + Acyl carrier protein  (cytosol)
   Genes: NP_268439.1

45. Glycerol-3-phosphate acyltransferase (C18:0), EC 2.3.1.15
   Glycerol 3-phosphate + Octadecanoyl-ACP (n-C18:0ACP) → 1-octadecanoyl-sn-glycerol 3-phosphate + Acyl carrier protein  (cytosol)
   Genes: NP_268439.1

46. Glycerol-3-phosphate acyltransferase (C18:1), EC 2.3.1.15
   Glycerol 3-phosphate + Cis-octadec-11-enoyl-[acyl-carrier protein] (n-C18:1) → 1-octadec-11-enoyl-sn-glycerol 3-phosphate + Acyl carrier protein  (cytosol)
   Genes: NP_268439.1

47. Glycerol-3-phosphate dehydrogenase (NAD), EC 1.1.1.94
   Glycerol 3-phosphate + NAD+ ⇌ Dihydroxyacetone phosphate + H+ + NADH  (cytosol)
   Genes: NP_268588.1

48. Glycerol 3 phosphate dehydrogenase  menaquinone 7
   Glycerol 3-phosphate + Menaquinone 7 → Dihydroxyacetone phosphate + Menaquinol 7  (cytosol)
   Genes: NP_269718.1

49. Lysophospholipase L2 (2-acylglycerophosphotidate, n-C18:1)
   2-octadec-11-enoyl-sn-glycerol 3-phosphate + H2O → Glycerol 3-phosphate + 2 H+ + Octadecenoate (n-C18:1)  (cytosol)

50. 2-acyl-glycerophospho-ethanolamine acyltransferase (n-C18:1)
   2-Acyl-sn-glycero-3-phosphoethanolamine (n-C18:1) + ATP + Octadecenoate (n-C18:1) → AMP + Phosphatidylethanolamine (dioctadec-11-enoyl, n-C18:1) + Diphosphate  (cytosol)

51. Lysophospholipase L2 (2-acylglycerophosphoethanolamine, n-C14:0)
   2-Acyl-sn-glycero-3-phosphoethanolamine (n-C14:0) + H2O → Sn-Glycero-3-phosphoethanolamine + H+ + Tetradecanoate (n-C14:0)  (cytosol)

52. Glycerophosphodiester phosphodiesterase (Glycerophosphoethanolamine), EC 3.1.4.46
   Sn-Glycero-3-phosphoethanolamine + H2O → Ethanolamine + Glycerol 3-phosphate + H+  (cytosol)
   Genes: NP_269048.1

53. Lysophospholipase L2 (2-acylglycerophosphoglycerol, n-C12:0)
   2-Acyl-sn-glycero-3-phosphoglycerol (n-C12:0) + H2O → Dodecanoate (n-C12:0) + Glycerophosphoglycerol + H+  (cytosol)

54. 2-acyl-glycerophospho-ethanolamine acyltransferase (n-C12:0)
   2-Acyl-sn-glycero-3-phosphoethanolamine (n-C12:0) + ATP + Dodecanoate (n-C12:0) → AMP + Phosphatidylethanolamine (didodecanoyl, n-C12:0) + Diphosphate  (cytosol)

55. 2-acyl-glycerophospho-glycerol acyltransferase (n-C12:0)
   2-Acyl-sn-glycero-3-phosphoglycerol (n-C12:0) + ATP + Dodecanoate (n-C12:0) → AMP + Phosphatidylglycerol (didodecanoyl, n-C12:0) + Diphosphate  (cytosol)

56. Glycerophosphodiester phosphodiesterase (Glycerophosphoglycerol), EC 3.1.4.46
   Glycerophosphoglycerol + H2O → Glycerol + Glycerol 3-phosphate + H+  (cytosol)
   Genes: NP_269048.1

57. Lysophospholipase L2 (2-acylglycerophosphoglycerol, n-C16:1)
   2-Acyl-sn-glycero-3-phosphoglycerol (n-C16:1) + H2O → Glycerophosphoglycerol + H+ + Hexadecenoate (n-C16:1)  (cytosol)

58. Lysophospholipase L2 (2-acylglycerophosphoglycerol, n-C18:0)
   2-Acyl-sn-glycero-3-phosphoglycerol (n-C18:0) + H2O → Glycerophosphoglycerol + H+ + Octadecanoate (n-C18:0)  (cytosol)

59. Phosphatidate phosphatase (periplasmic, n-C14:1)
   H2O + 1,2-ditetradec-7-enoyl-sn-glycerol 3-phosphate → 1,2-Diacyl-sn-glycerol (ditetradec-7-enoyl, n-C14:1) + Phosphate  (periplasm)

60. Phosphatidylglycerol phosphate phosphatase (periplasm, n-C14:0), EC 3.1.3.27
   H2O + Phosphatidylglycerophosphate (didodecanoyl, n-C12:0) → Phosphatidylglycerol (didodecanoyl, n-C12:0) + Phosphate  (periplasm)

61. Phospholipase A1 (phosphatidylglycerol, n-C12:0) (periplasm)
   H2O + Phosphatidylglycerol (didodecanoyl, n-C12:0) → 2-Acyl-sn-glycero-3-phosphoglycerol (n-C12:0) + Dodecanoate (n-C12:0) + H+  (periplasm)

62. Phosphatidylglycerol phosphate phosphatase (periplasm, n-C16:0), EC 3.1.3.27
   H2O + Phosphatidylglycerophosphate (dihexadecanoyl, n-C16:0) → Phosphatidylglycerol (dihexadecanoyl, n-C16:0) + Phosphate  (periplasm)

63. Cardiolipin synthase (periplasmic, n-C16:0)
   2 Phosphatidylglycerol (dihexadecanoyl, n-C16:0) ⇌ Cardiolipin (tetrahexadecanoyl, n-C16:0) + Glycerol  (periplasm)

64. Cardiolipin hydrolase (periplasm, n-C16:0)
   Cardiolipin (tetrahexadecanoyl, n-C16:0) + H2O → H+ + 1,2-dihexadecanoyl-sn-glycerol 3-phosphate + Phosphatidylglycerol (dihexadecanoyl, n-C16:0)  (periplasm)

65. Phosphatidate phosphatase (periplasmic, n-C16:0), EC 3.1.3.4
   H2O + 1,2-dihexadecanoyl-sn-glycerol 3-phosphate → 1,2-Diacyl-sn-glycerol (dihexadecanoyl, n-C16:0) + Phosphate  (periplasm)

66. Phospholipase A2 (phosphatidate, n-C16:0) (periplasm), EC 3.1.1.4
   H2O + 1,2-dihexadecanoyl-sn-glycerol 3-phosphate → 1-hexadecanoyl-sn-glycerol 3-phosphate + H+ + Hexadecanoate (n-C16:0)  (periplasm)

67. Lysophospholipase L1 (2-acylglycerophosphotidate, n-C16:0) (periplasm), EC 3.1.1.5
   1-hexadecanoyl-sn-glycerol 3-phosphate + H2O → Glycerol 3-phosphate + H+ + Hexadecanoate (n-C16:0)  (periplasm)

68. Phospholipase A1 (phosphatidate, n-C14:0) (periplasm), EC 3.1.1.32
   H2O + 1,2-ditetradecanoyl-sn-glycerol 3-phosphate → 2-tetradecanoyl-sn-glycerol 3-phosphate + Tetradecanoate (n-C14:0)  (periplasm)

69. Phospholipase A1 (phosphatidate, n-C18:1) (periplasm)
   H2O + 1,2-dioctadec-11-enoyl-sn-glycerol 3-phosphate → 2-octadec-11-enoyl-sn-glycerol 3-phosphate + Octadecenoate (n-C18:1)  (periplasm)

70. Phospholipase A1 (phosphatidylethanolamine, n-C12:0) (periplasm)
   H2O + Phosphatidylethanolamine (didodecanoyl, n-C12:0) → 2-Acyl-sn-glycero-3-phosphoethanolamine (n-C12:0) + Dodecanoate (n-C12:0) + H+  (periplasm)

71. Phospholipase A1 (phosphatidylethanolamine, n-C14:0) (periplasm)
   H2O + Phosphatidylethanolamine (ditetradecanoyl, n-C14:0) → 2-Acyl-sn-glycero-3-phosphoethanolamine (n-C14:0) + H+ + Tetradecanoate (n-C14:0)  (periplasm)

72. Phospholipase A1 (phosphatidylethanolamine, n-C14:1) (periplasm)
   H2O + Phosphatidylethanolamine (ditetradec-7-enoyl, n-C14:1) → 2-Acyl-sn-glycero-3-phosphoethanolamine (n-C14:1) + H+ + Tetradecenoate (n-C14:1)  (periplasm)

73. Phospholipase A1 (phosphatidylethanolamine, n-C16:0) (periplasm), EC 3.1.1.32
   H2O + Phosphatidylethanolamine (dihexadecanoyl, n-C16:0) → 2-Acyl-sn-glycero-3-phosphoethanolamine (n-C16:0) + H+ + Hexadecanoate (n-C16:0)  (periplasm)

74. Phospholipase A1 (phosphatidylethanolamine, n-C18:1) (periplasm)
   H2O + Phosphatidylethanolamine (dioctadec-11-enoyl, n-C18:1) → 2-Acyl-sn-glycero-3-phosphoethanolamine (n-C18:1) + H+ + Octadecenoate (n-C18:1)  (periplasm)

75. Phospholipase A1 (phosphatidylglycerol, n-C16:1) (periplasm)
   H2O + Phosphatidylglycerol (dihexadec-9-enoyl, n-C16:1) → 2-Acyl-sn-glycero-3-phosphoglycerol (n-C16:1) + H+ + Hexadecenoate (n-C16:1)  (periplasm)

76. Phospholipase A1 (phosphatidylglycerol, n-C18:0) (periplasm)
   H2O + Phosphatidylglycerol (dioctadecanoyl, n-C18:0) → 2-Acyl-sn-glycero-3-phosphoglycerol (n-C18:0) + H+ + Octadecanoate (n-C18:0)  (periplasm)

Subsystem: Glycerophospholipid metabolism